Cell wall biosynthesis in an organism or community that the file does not name
Subsystem of Aliivibrio_sp_A24_bc68_testmultiplegenomes (TheMEMOLab/SalmonMicrobialGenomeAtlas_SMGA), a genome-scale metabolic model of an organism or community that the file does not name. It holds 34 reactions and 24 genes.

reaction | equation | compartment | EC | gene rule | PMID
AGM3PA: N-Acetyl-D-glucosamine(anhydrous)N-Acetylmuramyl-tripeptide amidase | N-Acetyl-D-glucosamine(anhydrous)N-Acetylmuramyl-tripeptide + Water → L-alanine-D-glutamate-meso-2,6-diaminoheptanedioate + N-Acetyl-D-glucosamine(anhydrous)N-Acetylmuramic acid | cytosol | - | Aliivibrio_sp._A24_bc68__testmultiplegenomes.RAST.CDS.434 or Aliivibrio_sp._A24_bc68__testmultiplegenomes.RAST.CDS.291 | -
ALPATE160: apolipoprotein N-acyltransferase (phosphatidylethanolamine, periplasm) | applipoprotein + phosphatidylethanolamine (dihexadecanoyl, n-C16:0) ⇌ 2-Acyl-sn-glycero-3-phosphoethanolamine (n-C16:0) + proton + Lipoprotein | cytosol | - | Aliivibrio_sp._A24_bc68__testmultiplegenomes.RAST.CDS.2085 | -
ALPATG160: apolipoprotein N-acyltransferase (phosphatidylglycerol, periplasm) | applipoprotein + Phosphatidylglycerol (dihexadecanoyl, n-C16:0) ⇌ 2-Acyl-sn-glycero-3-phosphoglycerol (n-C16:0) + proton + Lipoprotein | cytosol | - | Aliivibrio_sp._A24_bc68__testmultiplegenomes.RAST.CDS.2085 | -
AM3PA: anhydrous-N-Acetylmuramyl-tripeptide amidase | 1,6-anhydrous-N-Acetylmuramyl-tripeptide + Water → L-alanine-D-glutamate-meso-2,6-diaminoheptanedioate + 1,6-anhydrous-N-Acetylmuramate | cytosol | - | Aliivibrio_sp._A24_bc68__testmultiplegenomes.RAST.CDS.434 or Aliivibrio_sp._A24_bc68__testmultiplegenomes.RAST.CDS.291 | -
ANHMK: 1,6-anhydrous-N-Acetylmuramate kinase | 1,6-anhydrous-N-Acetylmuramate + ATP + Water → N-acetylmuramate 6-phosphate + ADP + proton | cytosol | - | Aliivibrio_sp._A24_bc68__testmultiplegenomes.RAST.CDS.3120 | -
ACM6PH: N-acetylmuramate 6-phosphate hydrolase | N-acetylmuramate 6-phosphate + Water → N-acetyl-D-glucosamine 6-phosphate(2-) + D-lactate | cytosol | 4.2.1.126 | Aliivibrio_sp._A24_bc68__testmultiplegenomes.RAST.CDS.1694 | -
AM4PA: anhydrous-N-Acetylmuramyl-tetrapeptide amidase | 1,6-anhydrous-N-Acetylmuramyl-tetrapeptide + Water → L-alanine-D-glutamate-meso-2,6-diaminoheptanedioate-D-alanine + 1,6-anhydrous-N-Acetylmuramate | cytosol | - | Aliivibrio_sp._A24_bc68__testmultiplegenomes.RAST.CDS.434 or Aliivibrio_sp._A24_bc68__testmultiplegenomes.RAST.CDS.291 | -
UM4PL: UDP-N-acetylmuramate:L-alanyl-gamma-D-glutamyl-meso-diaminopimelate-D-alanine ligase | L-alanine-D-glutamate-meso-2,6-diaminoheptanedioate-D-alanine + ATP + UDP-N-acetylmuramate → ADP + proton + hydrogenphosphate + UDP-N-acetylmuramoyl-L-alanyl-D-gamma-glutamyl-meso-2,6-diaminopimelate-D-alanine | cytosol | - | Aliivibrio_sp._A24_bc68__testmultiplegenomes.RAST.CDS.2614 | -
G1PACT: glucosamine-1-phosphate N-acetyltransferase | Acetyl-CoA + D-Glucosamine 1-phosphate → N-Acetyl-D-glucosamine 1-phosphate + Coenzyme A + proton | cytosol | 2.3.1.157, 2.3.1.4 | Aliivibrio_sp._A24_bc68__testmultiplegenomes.RAST.CDS.76 and Aliivibrio_sp._A24_bc68__testmultiplegenomes.RAST.CDS.76 | -
GLNSP1: glutamine synthetase (uaaAgld) | ATP + Ammonium + Undecaprenyl-diphospho-N-acetylmuramoyl-(N-acetylglucosamine)-L-alanyl-D-glutamyl-L-lysyl-D-alanyl-D-alanine → ADP + proton + hydrogenphosphate + Undecaprenyl-diphospho-N-acetylmuramoyl-(N-acetylglucosamine)-L-alanyl-D-glutaminyl-L-lysyl-D-alanyl-D-alanine | cytosol | 6.3.1.2 | Aliivibrio_sp._A24_bc68__testmultiplegenomes.RAST.CDS.2765 | -
HDG3PACT: Hexadecanoyl(palmitoyl)-glycerol-3-phosphate O-acyltransferase | Glycerol 3-phosphate + fa6coa,Iso-C16:0 CoA Isohexadecanoyl-CoA ⇌ 1-hexadecanoyl-sn-glycerol 3-phosphate + Coenzyme A | cytosol | - | Aliivibrio_sp._A24_bc68__testmultiplegenomes.RAST.CDS.184 | -
MDDCP1: murein D,D-carboxypeptidase (murein5px4p) (periplasm) | Water + two disacharide linked murein units, pentapeptide crosslinked tetrapeptide (A2pm->D-ala) (middle of chain) ⇌ D-alanine + two disacharide linked murein units, tetrapeptide corsslinked tetrapeptide (A2pm->D-ala) (middle of chain) | cytosol | - | Aliivibrio_sp._A24_bc68__testmultiplegenomes.RAST.CDS.2380 or Aliivibrio_sp._A24_bc68__testmultiplegenomes.RAST.CDS.2095 | -
MDDCP4: murein D,D-carboxypeptidase (murein5p4p) (periplasm) | Water + two linked disacharide pentapeptide and tetrapeptide murein units (uncrosslinked, middle of chain) ⇌ D-alanine + two linked disacharide tetrapeptide murein units (uncrosslinked, middle of chain) | cytosol | - | Aliivibrio_sp._A24_bc68__testmultiplegenomes.RAST.CDS.2095 or Aliivibrio_sp._A24_bc68__testmultiplegenomes.RAST.CDS.2380 | -
MDDEP4: murein D,D-endopeptidase (murein4px4px4p) (periplasm) | Water + three disacharide linked murein units (tetrapeptide crosslinked tetrapeptide (A2pm->D-ala) & tetrapeptide corsslinked tetrapepti... <Preview truncated at 128 characters> ⇌ three disacharide linked murein units (tetrapeptide crosslinked tetrapeptide (A2pm->D-ala), one uncrosslinked tetrapaptide) (mid... <Preview truncated at 128 characters> | cytosol | - | Aliivibrio_sp._A24_bc68__testmultiplegenomes.RAST.CDS.2095 or Aliivibrio_sp._A24_bc68__testmultiplegenomes.RAST.CDS.2380 | -
PGAMT: phosphoglucosamine mutase | D-Glucosamine 1-phosphate ⇌ D-Glucosamine 6-phosphate | cytosol | 5.4.2.10 | Aliivibrio_sp._A24_bc68__testmultiplegenomes.RAST.CDS.2372 | -
SGAT: Stearoyl-glycerol-3-phosphate O-acyltransferase | Glycerol 3-phosphate + Stearoyl-CoA (n-C18:0CoA) → 1-octadecanoyl-sn-glycerol 3-phosphate + Coenzyme A | cytosol | - | Aliivibrio_sp._A24_bc68__testmultiplegenomes.RAST.CDS.184 | -
TDG3PACT: Tetradecanoyl-CoA(myristoyl)-glycerol-3-phosphate O-acyltransferase | Glycerol 3-phosphate + Tetradecanoyl-CoA (n-C14:0CoA) ⇌ 1-tetradecanoyl-sn-glycerol 3-phosphate + Coenzyme A | cytosol | - | Aliivibrio_sp._A24_bc68__testmultiplegenomes.RAST.CDS.184 | -
TDPAGTA: dTDP-4-amino-4,6-dideoxy-D-glucose transaminase | dTDP-4-dehydro-6-deoxy-alpha-D-glucose(2-) + L-glutamate → 2-Oxoglutarate + dTDP-4-amino-4,6-dideoxy-D-galactose | cytosol | 2.6.1.59 | Aliivibrio_sp._A24_bc68__testmultiplegenomes.RAST.CDS.2705 | -
TDPDRE: DTDP-4-Dehydrorhamnose 3, 5-Epimerase | dTDP-4-dehydro-6-deoxy-alpha-D-glucose(2-) → dTDP-4-dehydro-6-deoxy-L-mannose(2-) | cytosol | 5.1.3.13 | - | -
UAAGLAA: UDP-N-acetylmuramoyl-L-alanyl-D-glutamyl-L-lysine:alanyl-D-alanine | D-Alanyl-D-alanine + ATP + UDP-N-acetylmuramoyl-L-alanyl-gamma-D-glutamyl-L-lysine ⇌ ADP + proton + hydrogenphosphate + UDP-N-acetylmuramoyl-L-alanyl-gamma-D-glutamyl-L-lysyl-D-alanyl-D-alanine | cytosol | - | Aliivibrio_sp._A24_bc68__testmultiplegenomes.RAST.CDS.413 | -
PAPPT2: phospho-N-acetylmuramoyl-pentapeptide-transferase (gamma-glutamate) | UDP-N-acetylmuramoyl-L-alanyl-gamma-D-glutamyl-L-lysyl-D-alanyl-D-alanine + Undecaprenyl phosphate → Undecaprenyl-diphospho-N-acetylmuramoyl-L-alanyl-gamma-D-glutamyl-L-lysyl-D-alanyl-D-alanine + UMP | cytosol | 2.7.8.13 | Aliivibrio_sp._A24_bc68__testmultiplegenomes.RAST.CDS.414 | -
UAGPT2: UDP-N-acetylglucosamine-N-acetylmuramyl-(pentapeptide)pyrophosphoryl-undecaprenol N-acetylglucosamine transferase | Undecaprenyl-diphospho-N-acetylmuramoyl-L-alanyl-gamma-D-glutamyl-L-lysyl-D-alanyl-D-alanine + UDP-N-acetyl-alpha-D-glucosamine(2-) → proton + Undecaprenyl-diphospho-N-acetylmuramoyl-(N-acetylglucosamine)-L-alanyl-gamma-D-glutamyl-L-lysyl-D-alanyl-D-alanine + UDP | cytosol | 2.4.1.227 | Aliivibrio_sp._A24_bc68__testmultiplegenomes.RAST.CDS.417 | -
GLNSP2: glutamine synthetase (uaaGgla) | ATP + Ammonium + Undecaprenyl-diphospho-N-acetylmuramoyl-(N-acetylglucosamine)-L-alanyl-gamma-D-glutamyl-L-lysyl-D-alanyl-D-alanine → ADP + proton + hydrogenphosphate + Undecaprenyl-diphospho-N-acetylmuramoyl-(N-acetylglucosamine)-L-alanyl-D-isoglutaminyl-L-lysyl-D-alanyl-D-alanine | cytosol | 6.3.1.2, 6.3.5.- | Aliivibrio_sp._A24_bc68__testmultiplegenomes.RAST.CDS.2765 | -
UAPGR: UDP-N-acetylenolpyruvoylglucosamine reductase | proton + Nicotinamide adenine dinucleotide phosphate - reduced + UDP-N-acetyl-3-O-(1-carboxyvinyl)-D-glucosamine → Nicotinamide adenine dinucleotide phosphate + UDP-N-acetylmuramate | cytosol | 1.3.1.98 | Aliivibrio_sp._A24_bc68__testmultiplegenomes.RAST.CDS.200 | -
UAMAS: UDP-N-acetylmuramoyl-L-alanine synthetase | L-alanine + ATP + UDP-N-acetylmuramate → ADP + proton + hydrogenphosphate + UDP-N-acetylmuramoyl-L-alanine | cytosol | 6.3.2.8 | Aliivibrio_sp._A24_bc68__testmultiplegenomes.RAST.CDS.418 | -
UAMAGS: UDP-N-acetylmuramoyl-L-alanyl-D-glutamate synthetase | ATP + D-Glutamate + UDP-N-acetylmuramoyl-L-alanine → ADP + proton + hydrogenphosphate + UDP-N-acetylmuramoyl-L-alanyl-D-glutamate | cytosol | 6.3.2.9 | Aliivibrio_sp._A24_bc68__testmultiplegenomes.RAST.CDS.415 | -
UAAGDS: UDP-N-acetylmuramoyl-L-alanyl-D-glutamyl-meso-2,6-diaminopimelate synthetase | meso-2,6-Diaminoheptanedioate + ATP + UDP-N-acetylmuramoyl-L-alanyl-D-glutamate → ADP + proton + hydrogenphosphate + UDP-N-acetylmuramoyl-L-alanyl-D-gamma-glutamyl-meso-2,6-diaminopimelate | cytosol | 6.3.2.13 | Aliivibrio_sp._A24_bc68__testmultiplegenomes.RAST.CDS.412 | -
UGMDDS: UDP-N-acetylmuramoyl-L-alanyl-D-glutamyl-meso-2,6-diaminopimeloyl-D-alanyl-D-alanine synthetase | D-Alanyl-D-alanine + ATP + UDP-N-acetylmuramoyl-L-alanyl-D-gamma-glutamyl-meso-2,6-diaminopimelate → ADP + proton + hydrogenphosphate + UDP-N-acetylmuramoyl-L-alanyl-D-glutamyl-meso-2,6-diaminopimeloyl-D-alanyl-D-alanine | cytosol | 6.3.2.10 | Aliivibrio_sp._A24_bc68__testmultiplegenomes.RAST.CDS.413 | -
PAPPT3: phospho-N-acetylmuramoyl-pentapeptide-transferase (meso-2,6-diaminopimelate) | Undecaprenyl phosphate + UDP-N-acetylmuramoyl-L-alanyl-D-glutamyl-meso-2,6-diaminopimeloyl-D-alanyl-D-alanine → Undecaprenyl-diphospho-N-acetylmuramoyl-L-alanyl-D-glutamyl-meso-2,6-diaminopimeloyl-D-alanyl-D-alanine + UMP | cytosol | 2.7.8.13 | Aliivibrio_sp._A24_bc68__testmultiplegenomes.RAST.CDS.414 | -
UAGPT3: UDP-N-acetylglucosamine-N-acetylmuramyl-(pentapeptide)pyrophosphoryl-undecaprenol N-acetylglucosamine transferase | UDP-N-acetyl-alpha-D-glucosamine(2-) + Undecaprenyl-diphospho-N-acetylmuramoyl-L-alanyl-D-glutamyl-meso-2,6-diaminopimeloyl-D-alanyl-D-alanine → proton + Undecaprenyl-diphospho-N-acetylmuramoyl-(N-acetylglucosamine)-L-ala-D-glu-meso-2,6-diaminopimeloyl-D-ala-D-ala + UDP | cytosol | 2.4.1.227 | Aliivibrio_sp._A24_bc68__testmultiplegenomes.RAST.CDS.417 | -
GLNSP3: glutamine synthetase (uaagmda) | ATP + Ammonium + Undecaprenyl-diphospho-N-acetylmuramoyl-(N-acetylglucosamine)-L-ala-D-glu-meso-2,6-diaminopimeloyl-D-ala-D-ala → ADP + proton + hydrogenphosphate + Undecaprenyl-diphospho-N-acetylmuramoyl-(N-acetylglucosamine)-L-alanyl-D-glutaminyl-meso-2,6-diaminopimeloyl-D-alanyl-D-alanine | cytosol | 6.3.1.2 | Aliivibrio_sp._A24_bc68__testmultiplegenomes.RAST.CDS.2765 | -
PEPGLY: Peptidoglycan subunit synthesis | Peptidoglycan polymer (n-1 subunits) + proton + Undecaprenyl-diphospho-N-acetylmuramoyl-(N-acetylglucosamine)-L-ala-D-glu-meso-2,6-diaminopimeloyl-D-ala-D-ala → Peptidoglycan polymer (n subunits) + Carbon dioxide + Undecaprenyl diphosphate | cytosol | - | Aliivibrio_sp._A24_bc68__testmultiplegenomes.RAST.CDS.454 or Aliivibrio_sp._A24_bc68__testmultiplegenomes.RAST.CDS.320 | -
UDCPDP: undecaprenyl-diphosphatase | Water + Undecaprenyl diphosphate → proton + hydrogenphosphate + Undecaprenyl phosphate | cytosol | - | Aliivibrio_sp._A24_bc68__testmultiplegenomes.RAST.CDS.373 | -
URFGTT | 2-Octaprenyl-6-methoxy-1,4-benzoquinone + S-Adenosyl-L-methionine → 2-Octaprenyl-3-methyl-6-methoxy-1,4-benzoquinone + S-Adenosyl-L-homocysteine + proton | cytosol | 2.1.1.163, 2.1.1.201 | Aliivibrio_sp._A24_bc68__testmultiplegenomes.RAST.CDS.18 | -

Genes: Aliivibrio_sp._A24_bc68__testmultiplegenomes.RAST.CDS.1694, Aliivibrio_sp._A24_bc68__testmultiplegenomes.RAST.CDS.434, Aliivibrio_sp._A24_bc68__testmultiplegenomes.RAST.CDS.291, Aliivibrio_sp._A24_bc68__testmultiplegenomes.RAST.CDS.2085, Aliivibrio_sp._A24_bc68__testmultiplegenomes.RAST.CDS.3120, Aliivibrio_sp._A24_bc68__testmultiplegenomes.RAST.CDS.76, Aliivibrio_sp._A24_bc68__testmultiplegenomes.RAST.CDS.2765, Aliivibrio_sp._A24_bc68__testmultiplegenomes.RAST.CDS.184, Aliivibrio_sp._A24_bc68__testmultiplegenomes.RAST.CDS.2380, Aliivibrio_sp._A24_bc68__testmultiplegenomes.RAST.CDS.2095, Aliivibrio_sp._A24_bc68__testmultiplegenomes.RAST.CDS.414, Aliivibrio_sp._A24_bc68__testmultiplegenomes.RAST.CDS.454, Aliivibrio_sp._A24_bc68__testmultiplegenomes.RAST.CDS.320, Aliivibrio_sp._A24_bc68__testmultiplegenomes.RAST.CDS.2372, Aliivibrio_sp._A24_bc68__testmultiplegenomes.RAST.CDS.2705, Aliivibrio_sp._A24_bc68__testmultiplegenomes.RAST.CDS.412, Aliivibrio_sp._A24_bc68__testmultiplegenomes.RAST.CDS.413, Aliivibrio_sp._A24_bc68__testmultiplegenomes.RAST.CDS.417, Aliivibrio_sp._A24_bc68__testmultiplegenomes.RAST.CDS.415, Aliivibrio_sp._A24_bc68__testmultiplegenomes.RAST.CDS.418, Aliivibrio_sp._A24_bc68__testmultiplegenomes.RAST.CDS.200, Aliivibrio_sp._A24_bc68__testmultiplegenomes.RAST.CDS.373, Aliivibrio_sp._A24_bc68__testmultiplegenomes.RAST.CDS.2614, Aliivibrio_sp._A24_bc68__testmultiplegenomes.RAST.CDS.18